Lactobacillus rhamnosus ATCC 21052 (Tjmoutinho/Lactobacillus): Primary bile acid biosynthesis
Organism: Lacticaseibacillus rhamnosus ATCC 21052
6 reactions and 2 genes.
The model file names no subsystems; reactions are grouped by the subsystem or pathway that their identifiers have in BiGG, VMH, KEGG or MetaCyc, so a group may be only a fragment of its pathway.

1. chenodeoxycholoyltaurine amidohydrolase, EC 3.5.1.24, 3.5.1.74
   H2O + Taurochenodeoxycholate ⇌ Taurine + Chenodiol  (cytosol)
   Genes: 1002365_._5_._peg_._1189

2. Taurocholate amidohydrolase, EC 3.5.1.24
   H2O + Taurocholate ⇌ Taurine + Cholate  (cytosol)
   Genes: 1002365_._5_._peg_._1189

3. Glycocholate amidohydrolase, EC 3.5.1.24
   H2O + Glycocholate ⇌ Glycine + Cholate  (cytosol)
   Genes: 1002365_._5_._peg_._1189

4. Glycochenodeoxycholate amidohydrolase, EC 3.5.1.24
   H2O + Glycochenodeoxycholate ⇌ Glycine + Chenodiol  (cytosol)
   Genes: 1002365_._5_._peg_._1189

5. 3alpha,7alpha,12alpha-trihydroxy-5beta-cholanoyl-CoA:propanoyl-CoA C-acyltransferase, EC 2.3.1.176
   Propionyl-CoA + Choloyl-CoA ⇌ CoA + 3alpha,7alpha,12alpha-Trihydroxy-5beta-24-oxocholestanoyl-CoA  (cytosol)
   Genes: 1002365_._5_._peg_._212

6. Propanoyl-CoA:acetyl-CoA C-acyltransferase, EC 2.3.1.176
   Propionyl-CoA + Chenodeoxycholoyl-CoA ⇌ CoA + 3alpha,7alpha-Dihydroxy-5beta-24-oxocholestanoyl-CoA  (cytosol)
   Genes: 1002365_._5_._peg_._212